EMBL GEMs Murdochiella massiliensis SIT12, a genome-scale metabolic model of Murdochiella massiliensis SIT12: subsystems with one or two reactions
The model file names no subsystems; reactions are grouped by the subsystem or pathway that their identifiers have in BiGG, VMH, KEGG or MetaCyc, so a group may be only a fragment of its pathway.

Aromatic Compounds Degradation, B Ketoadipate pathway
- Succinyl-CoA + 3-Oxoadipate → 3-Oxoadipyl-CoA + Succinate in the cytosol. 3-oxoadipate CoA-transferase (EC 2.8.3.6), no gene assigned.

Benzoate degradation
- Coenzyme A + 3-Oxoadipyl-CoA → Acetyl-CoA + Succinyl-CoA in the cytosol. 3-oxoadipyl-CoA thiolase (EC 2.3.1.174), encoded by WP_066922956.1.

Fatty Acid Degradation
- Crotonoyl-CoA + H+ + Nicotinamide adenine dinucleotide - reduced → Butanoyl-CoA + Nicotinamide adenine dinucleotide in the cytosol. Acyl-CoA dehydrogenase (butanoyl-CoA) (EC 1.3.99.2), encoded by WP_066922962.1 or WP_075967998.1.
- H+ + Trans-Hex-2-enoyl-CoA + Nicotinamide adenine dinucleotide - reduced → Hexanoyl-CoA (n-C6:0CoA) + Nicotinamide adenine dinucleotide in the cytosol. Acyl-CoA dehydrogenase (hexanoyl-CoA) (EC 1.3.1.44), encoded by WP_075967998.1.

Nucleotides
- DAMP + DATP ⇌ 2 DADP in the cytosol. Adenylate kinase (d form), encoded by WP_066926166.1.

IMP Biosynthesis
- 5-amino-1-(5-phospho-D-ribosyl)imidazole + CO2 ⇌ 5-amino-1-(5-phospho-D-ribosyl)imidazole-4-carboxylate + H+ in the cytosol. Phosphoribosylaminoimidazole carboxylase (EC 4.1.1.21), encoded by WP_066925430.1.

Stickland Reaction
- 2-Oxoglutarate + D-Alanine ⇌ D-Glutamate + Pyruvate in the cytosol. D-alanine transaminase (EC 2.6.1.21), encoded by WP_066923398.1.

Glycerolipid metabolism
- D-Glyceraldehyde + H+ + Nicotinamide adenine dinucleotide phosphate - reduced → Glycerol + Nicotinamide adenine dinucleotide phosphate in the cytosol. Alcohol dehydrogenase  glycerol  NADP (EC 1.1.1.72), encoded by WP_066924501.1.

Sulfur metabolism
- Adenosine 5'-phosphosulfate + Reduced thioredoxin → AMP + 2 H+ + Sulfite + Oxidized thioredoxin in the cytosol. Adenosine 5'-phosphosulfate reductase; (EC 1.8.4.10), no gene assigned.
- 2 Reduced glutathione + Thiosulfate ⇌ Oxidized glutathione + Hydrogen sulfide + Sulfite in the cytosol. Thiosulfate Reductase (EC 2.8.1.3), no gene assigned.

ARG transport
- Ornithine [cytosol] + L-Arginine [extracellular space] ⇌ L-Arginine [cytosol] + Ornithine [extracellular space]. Arginine/ornithine antiporter, no gene assigned.

Secondary transporters
- H+ [extracellular space] + Chorismate [extracellular space] ⇌ Chorismate [cytosol] + H+ [cytosol]. Chorismate transport inout via proton symport, no gene assigned.
- 2-Dehydro-3-deoxy-D-gluconate [extracellular space] + H+ [extracellular space] ⇌ 2-Dehydro-3-deoxy-D-gluconate [cytosol] + H+ [cytosol]. 2-dehydro-3-deoxy-D-gluconate transport via proton symport, reversible, no gene assigned.

Folate biosynthesis
- Dihydroneopterin → Glycolaldehyde + 2 Amino 4 hydroxy 6 hydroxymethyl 7 8 dihydropteridine in the cytosol. Dihydroneopterin aldolase, encoded by WP_066923889.1.
- 4-Aminobenzoate + 2 Amino 4 hydroxy 6 hydroxymethyl 7 8 dihydropteridine → Dihydropteroate + H2O in the cytosol. Dihydropteroate synthase, encoded by WP_066923887.1.

Polyprenyl Metabolism
- Farnesyl diphosphate + 7 Isopentenyl diphosphate → 7 Diphosphate + All trans Decaprenyl diphosphate in the cytosol. Decaprenyl synthase (EC 2.5.1.91), no gene assigned.
- Isopentenyl diphosphate + All trans Decaprenyl diphosphate → Diphosphate + Undecaprenyl diphosphate in the cytosol. Undecaprenyl-diphosphate synthase, encoded by WP_066923875.1.

Fatty acid synthesis
- 3 H+ + Malonyl-[acyl-carrier protein] + 2 Nicotinamide adenine dinucleotide phosphate - reduced + Octadecanoyl-ACP (n-C18:0ACP) → Acyl carrier protein + CO2 + H2O + 2 Nicotinamide adenine dinucleotide phosphate + Eicosanoyl-ACP (n-C20:0) in the cytosol. Fatty acid biosynthesis (n-C20:0), no gene assigned.

Fructose and mannose metabolism
- D-Fructose 1-phosphate ⇌ Dihydroxyacetone phosphate + D-Glyceraldehyde in the cytosol. D Fructose 1 phosphate D glyceraldehyde 3 phosphate lyase (EC 4.1.2.13), encoded by WP_066925817.1.

Phosphate and sulfur
- O2 + Butanesulfonate + Flavin mononucleotide reduced → Butanal + FMN + H+ + H2O + Sulfite in the cytosol. FMN dependent monooxygenase  butanesulfonate, no gene assigned.

Membrane bioenergetics
- FMN + H+ + Nicotinamide adenine dinucleotide phosphate - reduced → Nicotinamide adenine dinucleotide phosphate + Flavin mononucleotide reduced in the cytosol. FMN reductase  NADPH dependent, encoded by WP_082790294.1.

Galactose metabolism
- H2O + Tryptophanyl-beta-D-glucuronide → D-Glucuronate + H+ + L-Tryptophan in the cytosol. Beta-glucuronidase (tryptophanyl), no gene assigned.
- L-Tryptophan + UDP-D-glucuronate ⇌ UDP + Tryptophanyl-beta-D-glucuronide in the cytosol. Glucuronosyltransferase (tryptophanyl), no gene assigned.

Calvin cycle/Pentose phosphate pathway
- (R)-S-Lactoylglutathione ⇌ Reduced glutathione + Methylglyoxal in the cytosol. Glyoxalase I; Ni-dependent (EC 4.4.1.5), no gene assigned.

Valine, leucine, and isoleucine metabolism
- 2-Oxoglutarate + L-Isoleucine ⇌ (S)-3-Methyl-2-oxopentanoate + L-Glutamate in the cytosol. Isoleucine transaminase (EC 2.6.1.42), no gene assigned.
- (R)-2,3-Dihydroxy-3-methylbutanoate + Nicotinamide adenine dinucleotide phosphate ⇌ (S)-2-Acetolactate + H+ + Nicotinamide adenine dinucleotide phosphate - reduced in the cytosol. Ketol-acid reductoisomerase (2,3-dihydroxy-3-methylbutanoate) (EC 1.1.1.86), encoded by WP_066922975.1.

Amino acids and related molecules
- H2O + 4-Imidazolone-5-propanoate → N-Formimidoyl-L-glutamate in the cytosol. Imidazolonepropionase (EC 3.5.2, 3.5.2.7), encoded by WP_066925709.1.

Murein Recycling
- L-alanine-L-glutamate + H2O → L-Alanine + L-Glutamate in the cytosol. L-alanyl-gamma-L-glutamate peptidase (EC 3.4.13.18), encoded by WP_066924082.1.

ATP-driven transport
- ATP [cytosol] + H2O [cytosol] + L-Lysine [extracellular space] → ADP [cytosol] + H+ [cytosol] + L-Lysine [cytosol] + Phosphate [cytosol]. L-lysine transport via ABC system (EC 3.6.3.21), no gene assigned.

Starch and sucrose metabolism
- H2O + Maltose → 2 D-Glucose in the cytosol. Alpha glucosidase (EC 3.2.1.20), encoded by WP_082790359.1.

Vitamins and Cofactor Biosynthesis
- 2-C-methyl-D-erythritol 2,4-cyclodiphosphate + H+ + Ferredoxin (reduced form 4:2) → 1-hydroxy-2-methyl-2-(E)-butenyl 4-diphosphate + H2O + Ferredoxin (oxidized form 4:2) in the cytosol. 2C-methyl-D-erythritol 2,4 cyclodiphosphate dehydratase, encoded by WP_066923882.1.
- D-4'-Phosphopantothenate + CTP + L-Cysteine → N-((R)-4-Phosphopantothenoyl)-L-cysteine + CDP + H+ + Phosphate in the cytosol. Phosphopantothenate-cysteine ligase (EC 6.3.2.5), encoded by WP_066923792.1.

Nicotinate and nicotinamide metabolism
- H+ + Nicotinate + 5-Phospho-alpha-D-ribose 1-diphosphate → Nicotinate D-ribonucleotide + Diphosphate in the cytosol. NAPRTase (EC 2.4.2.11), encoded by WP_066925317.1.

Channel-type facilitator
- Nitrite [cytosol] → Nitrite [extracellular space]. Nitrite transport, extracellular, no gene assigned.

Biomass and maintenance functions
- ATP + H2O → ADP + H+ + Phosphate in the cytosol. Nucleoside-triphosphatase (ATP) (EC 3.6.4.9), encoded by WP_066923198.1 or WP_066923805.1 or WP_075967967.1.
- ATP + H2O → ADP + H+ + Phosphate in the cytosol. ATP maintenance requirement (EC 3.6.1.15, 3.6.1.3, 3.6.1.5), spontaneous (no gene).

TCA cycle
- ATP + Bicarbonate + Pyruvate → ADP + H+ + Oxaloacetate + Phosphate in the cytosol. Pyruvate carboxylase (EC 6.4.1.1), encoded by WP_066924891.1.

Amino Acid Metabolism
- Glyceraldehyde 3-phosphate + L-Glutamine + Alpha-D-Ribose 5-phosphate → L-Glutamate + H+ + 3 H2O + Phosphate + Pyridoxal 5'-phosphate in the cytosol. Pyridoxal-5-phosphate synthase, encoded by WP_066923383.1 and WP_066923386.1.

Propanoate metabolism
- ATP + Bicarbonate + Propanoyl-CoA → ADP + H+ + (S)-Methylmalonyl-CoA + Phosphate in the cytosol. Propionyl-CoA carboxylase (EC 6.4.1.3), encoded by WP_066924897.1 or (WP_066924891.1 and WP_066924897.1).

Respiration
- ATP + Diphosphate → ADP + Inorganic triphosphate in the cytosol. Polyphosphate kinase, encoded by WP_066923086.1 or WP_075968032.1.
- ATP + Phosphate → ADP + Diphosphate in the cytosol. Polyphosphate kinase, encoded by WP_075968032.1.

Nucleotides and nucleic acids
- ATP + 2-(Formamido)-N1-(5-phospho-D-ribosyl)acetamidine → ADP + 5-amino-1-(5-phospho-D-ribosyl)imidazole + H+ + Phosphate in the cytosol. Phosphoribosylaminoimidazole synthetase (EC 6.3.3.1), encoded by WP_082790337.1.

Starch metabolism
- 399 H2O + Pullulan (n=1200 repeat units, alpha-1,4 and alph-1,6 bounds) → 400 Maltotriose in the extracellular space. Pullulane hydrolysis by alpha-1,6 pullulanase and ?, encoded by WP_066924114.1.

Pentose and glucuronate interconversions
- H+ [extracellular space] + Ribitol [extracellular space] → H+ [cytosol] + Ribitol [cytosol]. Ribitol transport in via proton symporter, no gene assigned.
- Nicotinamide adenine dinucleotide + Ribitol ⇌ H+ + Nicotinamide adenine dinucleotide - reduced + D-Ribulose in the cytosol. Ribitol dehydrogenase (EC 1.1.1.56), no gene assigned.

SUCC transport
- ATP [cytosol] + H2O [cytosol] + Succinate [extracellular space] → ADP [cytosol] + H+ [cytosol] + Phosphate [cytosol] + Succinate [cytosol]. Succinate transport via ABC system, encoded by WP_066923006.1.

Energy Metabolism
- Flavin adenine dinucleotide reduced + Ubiquinone → Flavin adenine dinucleotide oxidized + Ubiquinol in the cytosol. Succinate dehydrogenase cytochrome b, encoded by WP_082790227.1.

Carbohydrates and related molecules
- H+ + L-tartrate → CO2 + (R)-Glycerate in the cytosol. Tartrate decarboxylase (EC 4.1.1.73), no gene assigned.

Nucleotide interconversion
- DUMP + Reduced FMN + 5,10-Methylenetetrahydrofolate → DTMP + FMN + 5,6,7,8-Tetrahydrofolate in the cytosol. TMDSf (EC 2.1.1.45), no gene assigned.